Peptide metabolism in Helicobacter pylori GAM80Ai
Subsystem of AGORA2 Helicobacter pylori GAM80Ai, a genome-scale metabolic model of Helicobacter pylori GAM80Ai, version 2.01. It holds 18 reactions and 3 genes.
Reactions are grouped by the subsystem they have in other AGORA2 strains.

1. Hydrolysis of L-alanyl-L-aspartate, EC 3.4.11.23
   L-alanyl-L-aspartate + H2O ⇌ L-alanine + L-aspartate  (cytoplasm)
   Genes: HMPREF1426_RS10005 or WP_001008111.1 or HMPREF1426_RS09350

2. Hydrolysis of L-alanyl-L-glutamine, EC 3.4.11.23
   L-alanyl-L-glutamine + H2O ⇌ L-alanine + L-glutamine  (cytoplasm)
   Genes: WP_001008111.1 or HMPREF1426_RS10005 or HMPREF1426_RS09350

3. Hydrolysis of L-alanyl-L-glutamate, EC 3.4.11.23
   L-alanyl-L-glutamate + H2O ⇌ L-alanine + L-glutamate  (cytoplasm)
   Genes: HMPREF1426_RS10005 or WP_001008111.1 or HMPREF1426_RS09350

4. Hydrolysis of L-alanylglycine, EC 3.4.11.23
   L-alanylglycine + H2O ⇌ L-alanine + Glycine  (cytoplasm)
   Genes: HMPREF1426_RS10005 or WP_001008111.1 or HMPREF1426_RS09350

5. Hydrolysis of L-alanyl-L-histidine, EC 3.4.11.23
   L-alanyl-L-histidine + H2O ⇌ L-alanine + L-histidine  (cytoplasm)
   Genes: HMPREF1426_RS10005 or WP_001008111.1 or HMPREF1426_RS09350

6. Hydrolysis of L-alanyl-L-leucine, EC 3.4.11.23
   L-alanyl-L-leucine + H2O ⇌ L-alanine + L-leucine  (cytoplasm)
   Genes: HMPREF1426_RS10005 or WP_001008111.1 or HMPREF1426_RS09350

7. Hydrolysis of L-alanyl-L-threonine, EC 3.4.11.23
   L-alanyl-L-threonine + H2O ⇌ L-alanine + L-threonine  (cytoplasm)
   Genes: WP_001008111.1 or HMPREF1426_RS10005 or HMPREF1426_RS09350

8. Hydrolysis of L-methionyl-L-alanine, EC 3.4.11.23
   H2O + L-methionyl-L-alanine ⇌ L-alanine + L-methionine  (cytoplasm)
   Genes: HMPREF1426_RS10005 or WP_001008111.1 or HMPREF1426_RS09350

9. Hydrolysis of Glycyl-L-methionine, EC 3.4.11.23
   Glycyl-L-methionine + H2O ⇌ Glycine + L-methionine  (cytoplasm)
   Genes: WP_001008111.1 or HMPREF1426_RS10005 or HMPREF1426_RS09350

10. Hydrolysis of Glycyl-L-asparagine, EC 3.4.11.23
   Glycyl-L-asparagine + H2O ⇌ L-asparagine + Glycine  (cytoplasm)
   Genes: WP_001008111.1 or HMPREF1426_RS10005 or HMPREF1426_RS09350

11. Hydrolysis of Glycyl-L-aspartate, EC 3.4.11.23
   Glycyl-L-aspartate + H2O ⇌ L-aspartate + Glycine  (cytoplasm)
   Genes: WP_001008111.1 or HMPREF1426_RS10005 or HMPREF1426_RS09350

12. Hydrolysis of Glycyl-L-glutamine, EC 3.4.11.23
   Glycyl-L-glutamine + H2O ⇌ L-glutamine + Glycine  (cytoplasm)
   Genes: HMPREF1426_RS10005 or WP_001008111.1 or HMPREF1426_RS09350

13. Hydrolysis of Glycyl-L-glutamate, EC 3.4.11.23
   Glycyl-L-glutamate + H2O ⇌ L-glutamate + Glycine  (cytoplasm)
   Genes: WP_001008111.1 or HMPREF1426_RS10005 or HMPREF1426_RS09350

14. Hydrolysis of Glycylleucine, EC 3.4.11.2
   Glycylleucine + H2O ⇌ Glycine + L-leucine  (cytoplasm)
   Genes: WP_001008111.1 or HMPREF1426_RS10005 or HMPREF1426_RS09350

15. Hydrolysis of Glycylphenylalanine, EC 3.4.11.2
   Glycylphenylalanine + H2O ⇌ Glycine + L-phenylalanine  (cytoplasm)
   Genes: WP_001008111.1 or HMPREF1426_RS10005 or HMPREF1426_RS09350

16. Hydrolysis of Prolylglycine, EC 3.4.13.18
   Glycylproline + H2O ⇌ Glycine + L-proline  (cytoplasm)
   Genes: WP_001008111.1 or HMPREF1426_RS10005 or HMPREF1426_RS09350

17. Hydrolysis of Glycyl-L-tyrosine, EC 3.4.11.23
   Glycyl-L-tyrosine + H2O ⇌ Glycine + L-tyrosine  (cytoplasm)
   Genes: HMPREF1426_RS10005 or WP_001008111.1 or HMPREF1426_RS09350

18. Gly-Cys aminopeptidase
   Gly-Cys + H2O → L-cysteine + Glycine  (cytoplasm)
   Genes: HMPREF1426_RS10005 or WP_001008111.1 or HMPREF1426_RS09350

Genes: HMPREF1426_RS10005, WP_001008111.1, HMPREF1426_RS09350